Ubiquinone and other terpenoid-quinone biosynthesis in Lactobacillus johnsonii
Subsystem of Lactobacillus johnsonii strain UMNLJ54 (Tjmoutinho/Lactobacillus), a genome-scale metabolic model of Lactobacillus johnsonii. It holds 7 reactions and 1 gene.
The model file names no subsystems; reactions are grouped by the subsystem or pathway that their identifiers have in BiGG, VMH, KEGG or MetaCyc, so a group may be only a fragment of its pathway.

1. L-Tyrosine:2-oxoglutarate aminotransferase (rxn00527_c), EC 2.6.1.1, 2.6.1.5, 2.6.1.57
   2-Oxoglutarate + L-Tyrosine <-> L-Glutamate + p-hydroxyphenylpyruvate  (cytosol)
   Genes: 33959_._338_._peg_._634

2. S-adenosyl-L-methionine:3-(all-trans-octaprenyl)benzene-1,2-diol 2-O-methyltransferase (rxn03395_c), EC 2.1.1.222
   S-Adenosyl-L-methionine + 2-Octaprenyl-6-hydroxyphenol -> S-Adenosyl-homocysteine + H+ + 2-Octaprenyl-6-methoxyphenol  (cytosol)

3. rxn03397_c, EC 2.1.1.201
   S-Adenosyl-L-methionine + 2-Octaprenyl-6-methoxy-1,4-benzoquinone -> S-Adenosyl-homocysteine + H+ + 2-Octaprenyl-3-methyl-6-methoxy-1,4-benzoquinone  (cytosol)

4. 2-Octaprenyl-3-methyl-6-methoxy-1,4-benzoquinone ,NADPH2:oxygen oxidoreductase (rxn04139_c), EC 1.14.13.-
   NADPH + O2 + H+ + 2-Octaprenyl-3-methyl-6-methoxy-1,4-benzoquinone -> H2O + NADP + 2-Octaprenyl-3-methyl-5-hydroxy-6-methoxy-1,4-benzoquinone  (cytosol)

5. 3-demethylubiquinone-9 3-o-methyltransferase (rxn11946_c), EC 2.1.1.64
   S-Adenosyl-L-methionine + 2-Octaprenyl-3-methyl-5-hydroxy-6-methoxy-1,4-benzoquinone -> S-Adenosyl-homocysteine + H+ + Ubiquinone-8  (cytosol)

6. all-trans-octaprenyl-diphosphate:4-hydroxybenzoate 3-octaprenyltransferase (rxn03893_c), EC 2.5.1.-, 2.5.1.39
   4-Hydroxybenzoate + Farnesylfarnesylgeraniol -> PPi + H+ + 3-Octaprenyl-4-hydroxybenzoate  (cytosol)

7. 3-octaprenyl-4-hydroxybenzoate carboxy-lyase (rxn03393_c), EC 4.1.1.-
   H+ + 3-Octaprenyl-4-hydroxybenzoate -> CO2 + 2-Octaprenylphenol  (cytosol)